One subsystem of Path2Models BMID000000140789, a genome-scale metabolic model of Cyanothece sp. (strain ATCC 51142): 1 reaction and 1 gene.
The model assigns no subsystems; reactions are grouped by the KEGG pathway of their KEGG reaction, so a group may be only a fragment of its pathway. Arrows are two-way because the pipeline did not curate directions.

reaction | equation | compartment | EC | gene rule | PMID
2-Hydroxy-5-methyl-cis,cis-muconate 2-Oxo-5-methyl-cis-muconate isomerase | 2-Hydroxy-5-methyl-cis,cis-muconate <-> 5-methyl-2-oxo-3-hexene-1,6-dioate | intracellular | 5.3.2.- | cce_0691 | -

Subsystem: Xylene degradation